A KEGG organism pathway
Organism: Klebsiella pneumoniae subsp. pneumoniae HS11286 (Prokaryotes > Bacteria > Enterobacteria > Klebsiella)
Genes are placed on KEGG's reference pathway by orthology. The organism may not use every step.

[Reaction sequence 1]
1) Sulfate <=> Adenylyl sulfate. ATP + Sulfate <=> Diphosphate + Adenylyl sulfate (R00529, EC 2.7.7.4). Catalysed by sulfate adenylyltransferase subunit 1: KPHS_41880; sulfate adenylyltransferase subunit 2: KPHS_41890.
2) Adenylyl sulfate => 3'-Phosphoadenylyl sulfate. ATP + Adenylyl sulfate <=> ADP + 3'-Phosphoadenylyl sulfate (R00509, EC 2.7.1.25). Catalysed by adenylylsulfate kinase: KPHS_41870.
3) 3'-Phosphoadenylyl sulfate => Sulfite. Thioredoxin + 3'-Phosphoadenylyl sulfate <=> Thioredoxin disulfide + Sulfite + Adenosine 3',5'-bisphosphate (R02021, EC 1.8.4.8). Catalysed by phosphoadenosine phosphosulfate reductase: KPHS_41920.
4) Sulfite <=> Hydrogen sulfide. Hydrogen sulfide + 3 NADP+ + 3 H2O <=> Sulfite + 3 NADPH + 3 H+ (R00858, EC 1.8.1.2). Catalysed by sulfite reductase (NADPH) flavoprotein alpha-component: KPHS_41940; sulfite reductase (NADPH) hemoprotein beta-component: KPHS_41930.

[Reaction sequence 2]
1) L-Serine => O-Acetyl-L-serine. L-Serine + Acetyl-CoA <=> O-Acetyl-L-serine + CoA (R00586, EC 2.3.1.30). Catalysed by serine O-acetyltransferase: KPHS_51110.
2) O-Acetyl-L-serine + Hydrogen sulfide => L-Cysteine. O-Acetyl-L-serine + Hydrogen sulfide <=> L-Cysteine + Acetate (R00897, EC 2.5.1.47). Catalysed by cysteine synthase: KPHS_38280.

[Further reactions]
- 3-(Methylthio)propanoate => 3-(Methylthio)propanoyl-CoA. ATP + 3-(Methylthio)propanoate + CoA <=> AMP + Diphosphate + 3-(Methylthio)propanoyl-CoA (R10820, EC 6.2.1.44). Catalysed by 3-(methylthio)propionyl---CoA ligase: KPHS_20040.
- 3'-Phosphoadenylyl sulfate => Adenylyl sulfate. 3'-Phosphoadenylyl sulfate + H2O <=> Adenylyl sulfate + Orthophosphate (R00508, EC 3.1.3.7). Catalysed by 3'(2'), 5'-bisphosphate nucleotidase: KPHS_04530.
- O-Succinyl-L-homoserine + Hydrogen sulfide => Succinate + L-Homocysteine. O-Succinyl-L-homoserine + Hydrogen sulfide <=> L-Homocysteine + Succinate (R01288, EC 2.5.1.48). Catalysed by cystathionine gamma-synthase: KPHS_00860.
- Dimethyl sulfoxide => Dimethyl sulfide. Dimethyl sulfide + Menaquinone + H2O <=> Dimethyl sulfoxide + Menaquinol (R09501, EC 1.8.5.3). Catalysed by anaerobic dimethyl sulfoxide reductase subunit A: KPHS_18050; anaerobic dimethyl sulfoxide reductase subunit B: KPHS_18060, KPHS_24910; anaerobic dimethyl sulfoxide reductase subunit C: KPHS_18070.
- Thiosulfate => Sulfite. Thiosulfate + Cyanide ion <=> Sulfite + Thiocyanate (R01931, EC 2.8.1.1). Catalysed by thiosulfate/3-mercaptopyruvate sulfurtransferase: KPHS_39230; thiosulfate sulfurtransferase: KPHS_49430.
- L-Homoserine => O-Succinyl-L-homoserine. Succinyl-CoA + L-Homoserine <=> CoA + O-Succinyl-L-homoserine (R01777, EC 2.3.1.46). Catalysed by homoserine O-succinyltransferase/O-acetyltransferase: KPHS_02280.
- Taurine => Sulfite. Taurine + 2-Oxoglutarate + Oxygen <=> Sulfite + Aminoacetaldehyde + Succinate + CO2 (R05320, EC 1.14.11.17). Catalysed by taurine dioxygenase: KPHS_10520.
- Alkanesulfonate => Sulfite. Alkanesulfonate + Reduced FMN + Oxygen <=> Aldehyde + FMN + Sulfite + H2O (R07210, EC 1.14.14.5). Catalysed by FMN reductase: KPHS_18530; alkanesulfonate monooxygenase: KPHS_18510, KPHS_30930, KPHS_42260.
- Methanesulfonic acid => Sulfite. Methanesulfonic acid + Reduced FMN + Oxygen <=> FMN + Sulfite + H2O + Formaldehyde (R10206, EC 1.14.14.34, 1.14.14.5). Catalysed by FMN reductase: KPHS_18530; alkanesulfonate monooxygenase: KPHS_18510, KPHS_30930, KPHS_42260.

[Other genes on the map]
- KPHS_38410: sulfate/thiosulfate transport system thiosulfate-binding component [K02048]
- KPHS_51740: sulfate transporter subunit [K23163]
- KPHS_38400: sulfate/thiosulfate transporter subunit [K02046]
- KPHS_38390: sulfate/thiosulfate transporter permease subunit [K02047]
- KPHS_38380: sulfate/thiosulfate transporter subunit [K02045; EC 7.3.2.3]
- KPHS_10490: taurine ABC transporter substrate-binding protein [K15551]
- KPHS_10510: taurine transport system permease component [K15552]
- KPHS_10500: taurine transporter ATP-binding subunit [K10831; EC 7.6.2.7]
- KPHS_18520: aliphatic sulfonate ABC transporter substrate-binding protein [K15553]
- KPHS_30900: putative ABC-type taurine transport system periplasmic binding component [K15553]
- KPHS_30910: putative ABC transporter periplasmic solute-binding protein [K15553]
- KPHS_42180: putative ABC-type transport protein [K15553]
- KPHS_18500: alkanesulfonate transporter permease [K15554]
- KPHS_30890: ABC transporter permease [K15554]
- KPHS_18490: aliphatic sulfonates transport ATP-binding subunit [K15555; EC 7.6.2.14]
- KPHS_30880: ABC transporter ATPase [K15555; EC 7.6.2.14]

The pathway described above: Sulfur metabolism - Klebsiella pneumoniae subsp. pneumoniae HS11286
KEGG pathway kpm00920
Class: Metabolism > Energy metabolism

[Modules complete in this genome]
- Cysteine biosynthesis, serine => cysteine (M00021)
- Assimilatory sulfate reduction, sulfate => H2S (M00176)
